One subsystem of blankName (saracardoso/Metabolic_Models), a genome-scale metabolic model of Homo sapiens: 4034 reactions and 586 genes (part 13 of 22).

2132. MAR07764
   Pi [cytosol] <-> Pi [nucleus]
   Rhea 32826, 32823; MetaNetX MNXR102871

2133. MAR07765
   SAM [cytosol] <-> SAM [nucleus]
   MetaNetX MNXR95809

2134. MAR07767
   SAH [cytosol] <-> SAH [nucleus]
   MetaNetX MNXR95626

2135. MAR07773
   NAD+ [cytosol] <-> NAD+ [nucleus]
   MetaNetX MNXR101900

2136. MAR07786
   ATP [cytosol] <-> ATP [nucleus]
   MetaNetX MNXR96140

2137. MAR07792
   GTP [cytosol] <-> GTP [nucleus]
   MetaNetX MNXR100462

2138. MAR07795
   ITP [cytosol] -> ITP [nucleus]
   MetaNetX MNXR100893 Closed in the default model.

2139. MAR07796
   UTP [cytosol] <-> UTP [nucleus]
   Genes: (NUP160 and NUP133 and NUP37 and NUP98 and NUP107 and NUP43 and NUP85) or NUP50 or NUP188 or NUP93 or NUP88 or NUP155 or NUP153 or NUP214 or NUP210 or NUP42 or NUP54 or NUP58 or NUP210L or RANBP2 or NUP205 or NUP35 or NUP62CL or NUP62 or LENG9

2140. MAR07855
   dITP [cytosol] -> dITP [nucleus]
   MetaNetX MNXR97482 Closed in the default model.

2141. MAR07857
   dTTP [cytosol] -> dTTP [nucleus]
   MetaNetX MNXR97810 Closed in the default model.

2142. MAR07860
   dCTP [cytosol] <-> dCTP [nucleus]
   MetaNetX MNXR97205

2143. MAR07877
   dIDP [cytosol] -> dIDP [nucleus]
   MetaNetX MNXR97458 Closed in the default model.

2144. MAR08024
   [protein]-L-lysine [cytosol] -> [protein]-L-lysine [nucleus]
   MetaNetX MNXR102489 Closed in the default model.

2145. MAR08028
   [protein]-N6,N6,N6-trimethyl-L-lysine [nucleus] -> [protein]-N6,N6,N6-trimethyl-L-lysine [endoplasmic reticulum]
   MetaNetX MNXR102039

2146. MAR08082
   cGMP [cytosol] -> cGMP [nucleus]
   MetaNetX MNXR94849 Closed in the default model.

2147. MAR08412
   O2- [cytosol] <-> O2- [nucleus]
   MetaNetX MNXR102089

2148. MAR08639
   DNA [cytosol] <-> DNA [nucleus]
   Genes: NUP160 and TPR and NDC1 and NUP133 and NUP37 and SEH1L and NUP50 and AAAS and NUP188 and RAE1 and NUP93 and NUP88 and NUP98 and NUP107 and NUP155 and GLE1 and NUP43 and NUP153 and NUP85 and NUP214 and NUP210 and NUP42 and NUP54 and NUP58 and RANBP2 and AHCTF1 and NUP205 and SEC13 and DDX19B and NUP35 and POM121 and NUP62

2149. MAR08789
   nicotinamide D-ribonucleotide [cytosol] <-> nicotinamide D-ribonucleotide [nucleus]
   MetaNetX MNXR101972

2150. MAR08837
   phosphatidylinositol-4,5-bisphosphate [cytosol] -> phosphatidylinositol-4,5-bisphosphate [nucleus]
   MetaNetX MNXR102332 Closed in the default model.

2151. MAR08838
   1-phosphatidyl-1D-myo-inositol-4-phosphate [cytosol] -> 1-phosphatidyl-1D-myo-inositol-4-phosphate [nucleus]
   MetaNetX MNXR102334 Closed in the default model.

2152. MAR08839
   1D-myo-inositol-1,3,4,5,6-pentakisphosphate [cytosol] <-> 1D-myo-inositol-1,3,4,5,6-pentakisphosphate [nucleus]
   MetaNetX MNXR101557

2153. MAR08840
   1D-myo-inositol-1,3,4,6-tetrakisphosphate [cytosol] <-> 1D-myo-inositol-1,3,4,6-tetrakisphosphate [nucleus]
   MetaNetX MNXR101559

2154. MAR08841
   1D-myo-inositol-1,4-bisphosphate [cytosol] -> 1D-myo-inositol-1,4-bisphosphate [nucleus]
   MetaNetX MNXR101569 Closed in the default model.

2155. MAR08842
   inositol-1-phosphate [cytosol] -> inositol-1-phosphate [nucleus] Closed in the default model.

2156. MAR08843
   myo-inositol-hexakisphosphate [cytosol] <-> myo-inositol-hexakisphosphate [nucleus]
   MetaNetX MNXR101585

2157. MAR08844
   1D-myo-inositol-bisdiphosphate-tetrakisphosphate [cytosol] <-> 1D-myo-inositol-bisdiphosphate-tetrakisphosphate [nucleus]
   MetaNetX MNXR101585

2158. MAR08845
   triphosphate [cytosol] <-> triphosphate [nucleus]
   MetaNetX MNXR103133

2159. MAR08909
   IDP [cytosol] -> IDP [nucleus]
   MetaNetX MNXR100809 Closed in the default model.

2160. MAR09673
   tetrahydrobiopterin [nucleus] <-> tetrahydrobiopterin [cytosol]

2161. Transport of 5,6,7,8-Tetrahydrobiopterin
   tetrahydrobiopterin [cytosol] <-> tetrahydrobiopterin [extracellular]
   Evidence: PMID 24870542

2162. MAR09674
   1,2-diacylglycerol-LD-TAG pool [nucleus] -> 1,2-diacylglycerol-LD-TAG pool [cytosol]

2163. Diacylglycerol Transport, EC 2.7.1.107
   1,2-diacylglycerol-LD-TAG pool [extracellular] <-> 1,2-diacylglycerol-LD-TAG pool [cytosol]
   MetaNetX MNXR97133

2164. MAR00791
   D-galactosyl-N-acylsphingosine [cytosol] -> D-galactosyl-N-acylsphingosine [lysosome]
   MetaNetX MNXR100012 Closed in the default model.

2165. MAR00796
   SM pool [cytosol] <-> SM pool [lysosome]
   MetaNetX MNXR104488

2166. MAR05249
   SM pool [lysosome] -> SM pool [endoplasmic reticulum] Closed in the default model.

2167. MAR00798
   sphingosine [cytosol] <-> sphingosine [lysosome]
   MetaNetX MNXR104484

2168. MAR00802
   globotriaosylceramide [cytosol] <-> globotriaosylceramide [lysosome]
   MetaNetX MNXR100012

2169. MAR00831
   GM1 [cytosol] -> GM1 [lysosome] Closed in the default model.

2170. MAR00913
   psychosine [cytosol] <-> psychosine [lysosome]

2171. MAR00929
   PAPS [cytosol] -> PAPS [lysosome] Closed in the default model.

2172. MAR02087
   4-hydroxy-17beta-estradiol [cytosol] <-> 4-hydroxy-17beta-estradiol [lysosome]

2173. MAR02090
   17beta-estradiol-3,4-semiquinone [cytosol] <-> 17beta-estradiol-3,4-semiquinone [lysosome]

2174. MAR02101
   17beta-estradiol-2,3-semiquinone [cytosol] <-> 17beta-estradiol-2,3-semiquinone [lysosome]

2175. MAR03987
   chitobiose [extracellular] -> chitobiose [lysosome]
   Evidence: PMID 17267599
   MetaNetX MNXR96669

2176. MAR04887
   H2O [cytosol] -> H2O [lysosome]
   Evidence: PMID 3888072, 4684694
   MetaNetX MNXR98641

2177. MAR04907
   ADP [lysosome] + ATP [cytosol] -> ADP [cytosol] + ATP [lysosome]
   Genes: NME1-NME2 or NME3 or NME4 or NME5 or NME7 or AK9 or NME6 or NME1 or NME2
   Evidence: PMID 1459, 18406340, 8132483, 14598172
   KEGG R00124

2178. MAR04962
   N-acetylglucosamine [lysosome] -> N-acetylglucosamine [cytosol]
   Evidence: PMID 3988731, 6706970, 7050120
   MetaNetX MNXR95252

2179. MAR04960
   N-acetylglucosamine [cytosol] -> N-acetylglucosamine [endoplasmic reticulum]
   Evidence: PMID 3988731, 6706970, 7050120
   MetaNetX MNXR95252 Closed in the default model.

2180. MAR05047
   Pi [lysosome] -> Pi [cytosol]
   Genes: SLC25A19
   Evidence: PMID 8691743
   MetaNetX MNXR102871

2181. MAR05048
   arginine [lysosome] -> arginine [cytosol]
   Genes: SLC36A1
   Evidence: PMID 17466261, 7718542, 10049700, 10072483, 10391915, 10574970, 11004451, 11311135, 11389679, 11557028, 11564694, 11742812, 11827462, 12117417, 12824232, 14574404, 14770310, 7690540, 9751058, 9759917, 12883891, 16288981, 1904693, 4424190, 6432599, 9868191, 15465786, 16082501

2182. MAR05049
   asparagine [lysosome] -> asparagine [cytosol]
   Genes: SLC36A1
   Evidence: PMID 11452978

2183. MAR05050
   aspartate [lysosome] -> aspartate [cytosol]
   Genes: SLC36A1

2184. MAR05051
   cysteine [lysosome] -> cysteine [cytosol]
   Genes: SLC36A1
   Evidence: PMID 911815

2185. MAR05052
   glutamine [lysosome] -> glutamine [cytosol]
   Genes: SLC36A1
   Evidence: PMID 11311135, 11742806, 15280038, 16785209, 9829974

2186. MAR05053
   glycine [lysosome] -> glycine [cytosol]
   Genes: SLC36A1
   Evidence: PMID 16171773, 911815
   MetaNetX MNXR100368 Closed in the default model.

2187. MAR05054
   histidine [lysosome] -> histidine [cytosol]
   Genes: SLC36A1
   Evidence: PMID 14770310, 11004451, 15465786, 16082501, 17466261, 7718542, 10049700, 10072483, 10391915, 10574970, 11311135, 11389679, 11557028, 11564694, 11742812, 11827462, 12117417, 12824232, 14574404, 7690540, 9751058, 9759917, 12883891, 16288981, 1904693, 4424190, 6432599, 9868191
   MetaNetX MNXR100649 Closed in the default model.

2188. MAR05055
   leucine [lysosome] -> leucine [cytosol]
   Genes: SLC36A1
   Evidence: PMID 911815, 12930836, 16288981

2189. MAR05056
   lysine [lysosome] -> lysine [cytosol]
   Genes: SLC36A1
   Evidence: PMID 17466261, 7718542, 10049700, 10072483, 10391915, 10574970, 11004451, 11311135, 11389679, 11557028, 11564694, 11742812, 11827462, 12117417, 12824232, 14574404, 14770310, 7690540, 9751058, 9759917, 12883891, 16288981, 1904693, 4424190, 6432599, 9868191, 15465786, 16082501

2190. MAR05057
   methionine [lysosome] -> methionine [cytosol]
   Genes: SLC36A1
   Evidence: PMID 12930836, 16288981, 911815, 10049700, 10574970, 11389679, 11557028, 11564694, 12824232, 14574404

2191. MAR05058
   phenylalanine [lysosome] -> phenylalanine [cytosol]
   Genes: SLC36A1
   Evidence: PMID 10049700, 10574970, 11389679, 11557028, 11564694, 12824232, 14574404

2192. MAR05059
   proline [lysosome] -> proline [cytosol]
   Genes: SLC36A1
   Evidence: PMID 11004451, 911815
   MetaNetX MNXR103211 Closed in the default model.

2193. MAR05060
   serine [lysosome] -> serine [cytosol]
   Genes: SLC36A1
   Evidence: PMID 11004451, 911815

2194. MAR05061
   tryptophan [lysosome] -> tryptophan [cytosol]
   Genes: SLC36A1

2195. MAR05062
   tyrosine [lysosome] -> tyrosine [cytosol]
   Genes: OCA2 or SLC36A1
   Evidence: PMID 12930836, 16288981, 911815, 10049700, 10574970, 11389679, 11557028, 11564694, 12824232, 14574404

2196. MAR05063
   valine [lysosome] -> valine [cytosol]
   Genes: SLC36A1

2197. MAR05064
   alanine [lysosome] -> alanine [cytosol]
   Genes: SLC36A1
   Evidence: PMID 4684694, 911815
   MetaNetX MNXR95704 Closed in the default model.

2198. MAR05065
   isoleucine [lysosome] -> isoleucine [cytosol]
   Genes: SLC36A1
   Evidence: PMID 11004451, 11078698, 11311135, 11742806, 16785209, 911815

2199. MAR05066
   threonine [lysosome] -> threonine [cytosol]
   Genes: SLC36A1
   Evidence: PMID 911815

2200. MAR05067
   glutamate [lysosome] -> glutamate [cytosol]
   Genes: SLC36A1
   MetaNetX MNXR100301

2201. MAR05226
   GM2A [cytosol] -> GM2A [lysosome] Closed in the default model.

2202. MAR05228
   apocytochrome-C [cytosol] -> apocytochrome-C [lysosome] Closed in the default model.

2203. MAR05230
   LPL [cytosol] -> LPL [lysosome] Closed in the default model.

2204. MAR07199
   [protein]-L-serine [cytosol] -> [protein]-L-serine [lysosome] Closed in the default model.

2205. MAR07198
   [protein]-L-serine [lysosome] <-> [protein]-L-serine [endoplasmic reticulum]

2206. MAR07432
   [protein]-L-serine [Golgi apparatus] <-> [protein]-L-serine [lysosome]
   MetaNetX MNXR104656

2207. MAR07252
   D-xylose [lysosome] -> D-xylose [cytosol]
   MetaNetX MNXR105270

2208. MAR08867
   D-xylose [cytosol] <-> D-xylose [extracellular]
   Genes: SLC2A3
   MetaNetX MNXR105270

2209. MAR07283
   [protein]-L-asparagine [cytosol] <-> [protein]-L-asparagine [lysosome]

2210. MAR07284
   [protein]-L-asparagine [lysosome] <-> [protein]-L-asparagine [endoplasmic reticulum]

2211. MAR07430
   mannose [lysosome] -> mannose [cytosol]
   MetaNetX MNXR101402

2212. MAR04973
   mannose [cytosol] <-> mannose [extracellular]
   Genes: SLC2A3 or SLC2A1 or SLC2A2
   Evidence: PMID 12750891
   MetaNetX MNXR101402

2213. MAR04975
   mannose [extracellular] + Na+ [extracellular] -> mannose [cytosol] + Na+ [cytosol]
   Genes: SLC5A9
   MetaNetX MNXR101404 Closed in the default model.

2214. MAR07470
   UDP-N-acetyl-D-galactosamine [cytosol] <-> UDP-N-acetyl-D-galactosamine [lysosome]
   MetaNetX MNXR105046

2215. MAR07711
   AMP [cytosol] -> AMP [lysosome] Closed in the default model.

2216. MAR07720
   CMP [cytosol] -> CMP [lysosome] Closed in the default model.

2217. MAR07724
   dTMP [cytosol] -> dTMP [lysosome] Closed in the default model.

2218. MAR07730
   CoA [cytosol] <-> CoA [lysosome]
   MetaNetX MNXR96815

2219. MAR07732
   dephospho-CoA [cytosol] <-> dephospho-CoA [lysosome]
   MetaNetX MNXR97764

2220. MAR07762
   H2O2 [cytosol] -> H2O2 [lysosome]
   MetaNetX MNXR98640 Closed in the default model.

2221. MAR07799
   ATP [cytosol] + 3 H+ [cytosol] + H2O [cytosol] -> ADP [cytosol] + 4 H+ [lysosome] + Pi [cytosol]
   Genes: ATP6V0A1 or ATP6V1H or ATP6AP1 or ATP6V0A4 or TCIRG1 or ATP6V0B or ATP6V0D2 or ATP6V0D1 or ATP6V0A2 or ATP6V0C
   MetaNetX MNXR96136 Closed in the default model.

2222. MAR07907
   de-Fuc form of PA6 [extracellular] -> de-Fuc form of PA6 [lysosome]
   MetaNetX MNXR104154 Closed in the default model.

2223. MAR07927
   10-formyl-THF [cytosol] -> 10-formyl-THF [lysosome]
   MetaNetX MNXR94672 Closed in the default model.

2224. MAR08118
   pentaglutamyl-folate(DHF) [cytosol] -> pentaglutamyl-folate(DHF) [lysosome]
   MetaNetX MNXR95068 Closed in the default model.

2225. MAR08131
   dihydrofolate [cytosol] -> dihydrofolate [lysosome]
   MetaNetX MNXR97428 Closed in the default model.

2226. MAR08196
   beta-GalNAc-globoside [cytosol] <-> beta-GalNAc-globoside [lysosome]
   MetaNetX MNXR95254

2227. MAR08200
   alpha-GalNAc-globoside [cytosol] <-> alpha-GalNAc-globoside [lysosome]
   MetaNetX MNXR95231

2228. MAR08203
   globoside [cytosol] <-> globoside [lysosome]
   MetaNetX MNXR100060

2229. MAR08208
   sulfatide galactocerebroside [cytosol] <-> sulfatide galactocerebroside [lysosome]
   MetaNetX MNXR104359

2230. MAR08216
   digalactosylceramide [cytosol] <-> digalactosylceramide [lysosome]
   MetaNetX MNXR97497

2231. MAR08370
   N-acetylgalactosamine [lysosome] -> N-acetylgalactosamine [cytosol]
   MetaNetX MNXR95244

2232. MAR08193
   N-acetylgalactosamine [cytosol] <-> N-acetylgalactosamine [Golgi apparatus]
   MetaNetX MNXR95244

2233. N-Acetylgalactosamine Export
   N-acetylgalactosamine [cytosol] -> N-acetylgalactosamine [extracellular]
   Evidence: PMID 25901891

2234. MAR08588
   maltose [cytosol] <-> maltose [lysosome]

2235. MAR08590
   maltotriose [cytosol] <-> maltotriose [lysosome]

2236. MAR08753
   methanol [cytosol] -> methanol [lysosome]
   Rhea 34874, 34871; MetaNetX MNXR101464 Closed in the default model.

2237. MAR08765
   galactose [lysosome] -> galactose [cytosol]
   MetaNetX MNXR100035

2238. MAR04858
   galactose [cytosol] -> galactose [extracellular]
   Genes: SLC2A3 or SLC2A1 or SLC2A8 or SLC2A2 or SLC2A10
   Evidence: PMID 11780753, 11882499, 12750891, 16669350, 1701966, 3399500
   MetaNetX MNXR100025 Closed in the default model.

2239. MAR08876
   galactose [extracellular] + Na+ [extracellular] -> galactose [cytosol] + Na+ [cytosol]
   Genes: SLC5A9
   MetaNetX MNXR100017 Closed in the default model.

2240. D-Galactose Transport via Proton Symport, EC 2.4.1.92
   galactose [extracellular] + 2 H+ [extracellular] <-> galactose [cytosol] + 2 H+ [cytosol]
   Genes: SLC5A1
   Evidence: PMID 11024018, 11034615, 12748858, 2490366, 8063771
   MetaNetX MNXR100027

2241. MAR08877
   galactose [extracellular] + 2 Na+ [extracellular] -> galactose [cytosol] + 2 Na+ [cytosol]
   Genes: SLC5A1
   MetaNetX MNXR100025

2242. Transport of D-Galactose from Extracellular Space to Cytosol of Mucosal Cells in Small Intestine
   ATP [cytosol] + galactose [extracellular] + H2O [cytosol] + 2 Na+ [extracellular] -> ADP [cytosol] + galactose [cytosol] + H+ [cytosol] + 2 Na+ [cytosol] + Pi [cytosol]
   Genes: SLC5A1
   Evidence: PMID 20522896, 14642859
   MetaNetX MNXR100011

2243. MAR08858
   UDP [cytosol] <-> UDP [lysosome]
   MetaNetX MNXR105076

2244. MAR08875
   6-deoxy-L-galactose [lysosome] -> 6-deoxy-L-galactose [cytosol]
   MetaNetX MNXR99706

2245. MAR08885
   glucose [lysosome] -> glucose [cytosol]
   MetaNetX MNXR100188

2246. MAR05029
   glucose [cytosol] -> glucose [extracellular]
   Genes: SLC2A3 or SLC2A9 or SLC2A1 or SLC2A11 or SLC2A8 or SLC5A2 or SLC2A5 or SLC2A12 or SLC2A6 or SLC2A2 or SLC2A14 or SLC2A4 or SLC2A7 or SLC2A10
   Evidence: PMID 11780753, 11780754, 11882499, 16314530, 16669350, 9770484
   MetaNetX MNXR100238 Closed in the default model.

2247. MAR05450
   glucose [extracellular] + Na+ [extracellular] -> glucose [cytosol] + Na+ [cytosol]
   Genes: SLC5A9 or SLC5A2 or SLC5A12 or SLC5A10 or SLC5A11
   Evidence: PMID 12748858
   MetaNetX MNXR100240 Closed in the default model.

2248. MAR07675
   glucose [cytosol] <-> glucose [Golgi apparatus]
   Genes: SLC2A1
   MetaNetX MNXR100188

2249. MAR05027
   glucose [cytosol] <-> glucose [endoplasmic reticulum]
   Genes: SLC2A1
   Evidence: PMID 11780753, 11780754, 11882499, 16314530, 16669350, 9770484
   MetaNetX MNXR100188

2250. Glucose Transport via Membrane Vesicle, EC 3.2.1.31
   glucose [endoplasmic reticulum] -> glucose [extracellular]
   Evidence: PMID 11882499
   MetaNetX MNXR100188 Closed in the default model.

2251. MAR08884
   glucose [extracellular] + 2 Na+ [extracellular] -> glucose [cytosol] + 2 Na+ [cytosol]
   Genes: SLC5A1
   MetaNetX MNXR100241

2252. Transport of D-Glucose  via Proton Symport, EC 3.2.1.50
   glucose [extracellular] + 2 H+ [extracellular] <-> glucose [cytosol] + 2 H+ [cytosol]
   Genes: SLC5A1
   Evidence: PMID 11024018, 11034615, 12748858, 2490366, 8063771
   MetaNetX MNXR100239

2253. Transport of D-Glucose from Extracellular Space to Cytosol of Mucosal Cells in Small Intestine
   ATP [cytosol] + glucose [extracellular] + H2O [cytosol] + 2 Na+ [extracellular] -> ADP [cytosol] + glucose [cytosol] + H+ [cytosol] + 2 Na+ [cytosol] + Pi [cytosol]
   Genes: SLC5A1
   Evidence: PMID 20522896, 14642859
   MetaNetX MNXR100225

2254. MAR08908
   H+ [cytosol] + L-iduronic acid [cytosol] <-> H+ [lysosome] + L-iduronic acid [lysosome]
   Genes: SLC17A5
   MetaNetX MNXR100806

2255. MAR09672
   fatty acid pool [lysosome] -> fatty acid pool [cytosol]

2256. MAR08720
   fatty acid pool [cytosol] -> fatty acid pool [extracellular]
   MetaNetX MNXR103996 Closed in the default model.

2257. fatty acid pool transport (Cytosol to Peroxisome)
   fatty acid pool [cytosol] <-> fatty acid pool [peroxisome]

2258. MAR00612
   CDP-diacylglycerol-LD-PI pool [lysosome] -> CDP-diacylglycerol-LD-PI pool [endoplasmic reticulum]

2259. MAR04961
   N-acetylglucosamine [lysosome] -> N-acetylglucosamine [endoplasmic reticulum]
   Evidence: PMID 3988731, 6706970, 7050120 Closed in the default model.

2260. MAR05250
   PI pool [lysosome] -> PI pool [endoplasmic reticulum]

2261. MAR00467
   PI pool [cytosol] <-> PI pool [endoplasmic reticulum]

2262. MAR05251
   PC-LD pool [lysosome] -> PC-LD pool [endoplasmic reticulum]

2263. MAR00461
   PC-LD pool [cytosol] <-> PC-LD pool [endoplasmic reticulum]
   Genes: PCTP
   MetaNetX MNXR102409

2264. MAR05252
   PE-LD pool [lysosome] -> PE-LD pool [endoplasmic reticulum]

2265. Transport of Lysophosphatidylethanolamine
   2 PE-LD pool [cytosol] <-> 2 PE-LD pool [endoplasmic reticulum]
   Genes: FABP1
   Evidence: PMID 9555061, 18511927, 9054409, 9082452, 19019918

2266. MAR05253
   PS-LD pool [lysosome] -> PS-LD pool [endoplasmic reticulum]

2267. MAR00466
   PS-LD pool [cytosol] <-> PS-LD pool [endoplasmic reticulum]
   MetaNetX MNXR103316

2268. MAR05255
   2-lysolecithin pool [lysosome] -> 2-lysolecithin pool [endoplasmic reticulum]

2269. MAR00462
   2-lysolecithin pool [cytosol] <-> 2-lysolecithin pool [endoplasmic reticulum]

2270. MAR09738
   (10Z)-heptadecenoic acid [lysosome] -> (10Z)-heptadecenoic acid [cytosol]

2271. MAR09739
   (11Z,14Z)-eicosadienoic acid [lysosome] -> (11Z,14Z)-eicosadienoic acid [cytosol]

2272. MAR09740
   (11Z,14Z,17Z)-eicosatrienoic acid [lysosome] -> (11Z,14Z,17Z)-eicosatrienoic acid [cytosol]

2273. MAR09741
   (13Z)-eicosenoic acid [lysosome] -> (13Z)-eicosenoic acid [cytosol]

2274. MAR09742
   (13Z)-octadecenoic acid [lysosome] -> (13Z)-octadecenoic acid [cytosol]

2275. MAR09743
   (13Z,16Z)-docosadienoic acid [lysosome] -> (13Z,16Z)-docosadienoic acid [cytosol]

2276. MAR09744
   (4Z,7Z,10Z,13Z,16Z)-DPA [lysosome] -> (4Z,7Z,10Z,13Z,16Z)-DPA [cytosol]

2277. MAR09745
   (6Z,9Z)-octadecadienoic acid [lysosome] -> (6Z,9Z)-octadecadienoic acid [cytosol]

2278. MAR09746
   (6Z,9Z,12Z,15Z,18Z)-TPA [lysosome] -> (6Z,9Z,12Z,15Z,18Z)-TPA [cytosol]

2279. MAR09747
   (6Z,9Z,12Z,15Z,18Z,21Z)-THA [lysosome] -> (6Z,9Z,12Z,15Z,18Z,21Z)-THA [cytosol]

2280. MAR09748
   (7Z)-octadecenoic acid [lysosome] -> (7Z)-octadecenoic acid [cytosol]

2281. MAR09749
   (7Z)-tetradecenoic acid [lysosome] -> (7Z)-tetradecenoic acid [cytosol]

2282. MAR09750
   (9E)-tetradecenoic acid [lysosome] -> (9E)-tetradecenoic acid [cytosol]

2283. MAR09751
   (9Z,12Z,15Z,18Z)-TTA [lysosome] -> (9Z,12Z,15Z,18Z)-TTA [cytosol]

2284. MAR09752
   (9Z,12Z,15Z,18Z,21Z)-TPA [lysosome] -> (9Z,12Z,15Z,18Z,21Z)-TPA [cytosol]

2285. MAR09753
   10,13,16,19-docosatetraenoic acid [lysosome] -> 10,13,16,19-docosatetraenoic acid [cytosol]

2286. MAR09754
   10,13,16-docosatriynoic acid [lysosome] -> 10,13,16-docosatriynoic acid [cytosol]

2287. MAR09755
   12,15,18,21-tetracosatetraenoic acid [lysosome] -> 12,15,18,21-tetracosatetraenoic acid [cytosol]

2288. MAR09756
   13,16,19-docosatrienoic acid [lysosome] -> 13,16,19-docosatrienoic acid [cytosol]

2289. MAR09757
   7-palmitoleic acid [lysosome] -> 7-palmitoleic acid [cytosol]

2290. MAR09758
   8,11-eicosadienoic acid [lysosome] -> 8,11-eicosadienoic acid [cytosol]

2291. MAR09759
   9-eicosenoic acid [lysosome] -> 9-eicosenoic acid [cytosol]

2292. MAR09760
   9-heptadecylenic acid [lysosome] -> 9-heptadecylenic acid [cytosol]

2293. MAR09761
   adrenic acid [lysosome] -> adrenic acid [cytosol]

2294. MAR09762
   arachidonate [lysosome] -> arachidonate [cytosol]

2295. MAR09763
   behenic acid [lysosome] -> behenic acid [cytosol]

2296. MAR09764
   cerotic acid [lysosome] -> cerotic acid [cytosol]

2297. MAR09765
   cis-cetoleic acid [lysosome] -> cis-cetoleic acid [cytosol]

2298. MAR09766
   cis-erucic acid [lysosome] -> cis-erucic acid [cytosol]

2299. MAR09767
   cis-gondoic acid [lysosome] -> cis-gondoic acid [cytosol]

2300. MAR09768
   cis-vaccenic acid [lysosome] -> cis-vaccenic acid [cytosol]

2301. MAR09769
   DHA [lysosome] -> DHA [cytosol]

2302. MAR09770
   dihomo-gamma-linolenate [lysosome] -> dihomo-gamma-linolenate [cytosol] Closed in the default model.

2303. MAR09771
   DPA [lysosome] -> DPA [cytosol]

2304. MAR09772
   eicosanoate [lysosome] -> eicosanoate [cytosol]

2305. MAR09773
   elaidate [lysosome] -> elaidate [cytosol]

2306. MAR09774
   EPA [lysosome] -> EPA [cytosol]

2307. MAR09775
   gamma-linolenate [lysosome] -> gamma-linolenate [cytosol]

2308. MAR09776
   henicosanoic acid [lysosome] -> henicosanoic acid [cytosol]

2309. MAR09777
   lauric acid [lysosome] -> lauric acid [cytosol]

2310. MAR09778
   lignocerate [lysosome] -> lignocerate [cytosol]

2311. MAR09779
   linoleate [lysosome] -> linoleate [cytosol]

2312. MAR09780
   linolenate [lysosome] -> linolenate [cytosol] Closed in the default model.

2313. MAR09781
   margaric acid [lysosome] -> margaric acid [cytosol]

2314. MAR09782
   mead acid [lysosome] -> mead acid [cytosol]

2315. MAR09783
   myristic acid [lysosome] -> myristic acid [cytosol]

2316. MAR09784
   nervonic acid [lysosome] -> nervonic acid [cytosol]

2317. MAR00339
   ATP [cytosol] + H2O [cytosol] + nervonic acid [cytosol] -> ADP [cytosol] + H+ [cytosol] + nervonic acid [extracellular] + Pi [cytosol]
   Genes: ABCA1

2318. MAR00336
   nervonic acid [extracellular] -> nervonic acid [cytosol]
   Genes: SLC27A6 or FABP3 or SLC27A1 or CD36 or SLC27A3 or FABP2 or FABP1 or FABP7 or FABP5 or SLC27A4 or FABP6 or FABP4 or FABP12 or FABP9

2319. MAR08947, EC 6.2.1.-
   Na+ [extracellular] + nervonic acid [extracellular] -> Na+ [cytosol] + nervonic acid [cytosol]
   Genes: SLC27A6 or SLC27A1 or SLC27A3 or SLC27A4
   MetaNetX MNXR99460 Closed in the default model.

2320. Transport of 15-Tetracosenoate, Diffusion
   ATP [cytosol] + H2O [cytosol] + nervonic acid [extracellular] -> ADP [cytosol] + H+ [cytosol] + nervonic acid [cytosol] + Pi [cytosol]
   Genes: SLC27A5 or SLC27A6 or SLC27A1 or SLC27A2 or SLC27A3 or SLC27A4
   Evidence: PMID 16868315, 17901542, 16357361, 17495600 Closed in the default model.

2321. MAR09785
   nonadecylic acid [lysosome] -> nonadecylic acid [cytosol]

2322. MAR00281
   ATP [cytosol] + H2O [cytosol] + nonadecylic acid [cytosol] -> ADP [cytosol] + H+ [cytosol] + nonadecylic acid [extracellular] + Pi [cytosol]
   Genes: ABCA1

2323. MAR00278
   nonadecylic acid [extracellular] -> nonadecylic acid [cytosol]
   Genes: SLC27A6 or FABP3 or SLC27A1 or CD36 or SLC27A3 or FABP2 or FABP1 or FABP7 or FABP5 or SLC27A4 or FABP6 or FABP4 or FABP12 or FABP9

2324. MAR09786
   oleate [lysosome] -> oleate [cytosol]

2325. MAR00265
   ATP [cytosol] + H2O [cytosol] + oleate [cytosol] -> ADP [cytosol] + H+ [cytosol] + oleate [extracellular] + Pi [cytosol]
   Genes: ABCA1
   Evidence: PMID 16858612
   MetaNetX MNXR105488

2326. MAR00262
   oleate [extracellular] -> oleate [cytosol]
   Genes: SLC27A6 or FABP3 or SLC27A1 or CD36 or SLC27A3 or FABP2 or FABP1 or FABP7 or FABP5 or SLC27A4 or FABP6 or FABP4 or FABP12 or FABP9
   Evidence: PMID 12883891, 12856180, 11023036, 1554704, 18021224, 4553030, 793184, 8725559, 8781017, 12739169
   MetaNetX MNXR99110 Closed in the default model.

2327. MAR08940, EC 6.2.1.-
   Na+ [extracellular] + oleate [extracellular] -> Na+ [cytosol] + oleate [cytosol]
   Genes: SLC27A6 or SLC27A1 or SLC27A3 or SLC27A4
   MetaNetX MNXR99453 Closed in the default model.

2328. Uptake of Octadecenoate
   ATP [cytosol] + CoA [cytosol] + oleate [extracellular] -> AMP [cytosol] + oleoyl-CoA [cytosol] + PPi [cytosol]
   Genes: SLC27A4
   Evidence: PMID 10518211, 20086080, 12856180, 26635907
   MetaNetX MNXR102175

2329. Fatty Acid Intracellular Transport
   oleoyl-CoA [cytosol] <-> oleoyl-CoA [peroxisome]
   MetaNetX MNXR102156

2330. Postulated Transport Reaction, EC 2.3.1.86
   oleoyl-CoA [cytosol] -> oleoyl-CoA [mitochondria]
   MetaNetX MNXR102156 Closed in the default model.

2331. MAR09787
   omega-3-arachidonic acid [lysosome] -> omega-3-arachidonic acid [cytosol]

2332. MAR00359
   ATP [cytosol] + H2O [cytosol] + omega-3-arachidonic acid [cytosol] -> ADP [cytosol] + H+ [cytosol] + omega-3-arachidonic acid [extracellular] + Pi [cytosol]
   Genes: ABCA1

2333. MAR00356
   omega-3-arachidonic acid [extracellular] -> omega-3-arachidonic acid [cytosol]
   Genes: SLC27A6 or FABP3 or SLC27A1 or CD36 or SLC27A3 or FABP2 or FABP1 or FABP7 or FABP5 or SLC27A4 or FABP6 or FABP4 or FABP12 or FABP9

2334. MAR09788
   palmitate [lysosome] -> palmitate [cytosol]

2335. MAR09789
   palmitolate [lysosome] -> palmitolate [cytosol] Closed in the default model.

2336. MAR09790
   pentadecylic acid [lysosome] -> pentadecylic acid [cytosol]

2337. MAR00215
   ATP [cytosol] + H2O [cytosol] + pentadecylic acid [cytosol] -> ADP [cytosol] + H+ [cytosol] + pentadecylic acid [extracellular] + Pi [cytosol]
   Genes: ABCA1

2338. MAR00212
   pentadecylic acid [extracellular] -> pentadecylic acid [cytosol]
   Genes: SLC27A6 or FABP3 or SLC27A1 or CD36 or SLC27A3 or FABP2 or FABP1 or FABP7 or FABP5 or SLC27A4 or FABP6 or FABP4 or FABP12 or FABP9

2339. MAR09791
   physeteric acid [lysosome] -> physeteric acid [cytosol]

2340. MAR00211
   ATP [cytosol] + H2O [cytosol] + physeteric acid [cytosol] -> ADP [cytosol] + H+ [cytosol] + physeteric acid [extracellular] + Pi [cytosol]
   Genes: ABCA1

2341. MAR00208
   physeteric acid [extracellular] -> physeteric acid [cytosol]
   Genes: SLC27A6 or FABP3 or SLC27A1 or CD36 or SLC27A3 or FABP2 or FABP1 or FABP7 or FABP5 or SLC27A4 or FABP6 or FABP4 or FABP12 or FABP9

2342. MAR09792
   stearate [lysosome] -> stearate [cytosol]

2343. MAR00253
   ATP [cytosol] + H2O [cytosol] + stearate [cytosol] -> ADP [cytosol] + H+ [cytosol] + Pi [cytosol] + stearate [extracellular]
   Genes: ABCA1
   Evidence: PMID 16858612
   MetaNetX MNXR105489

2344. MAR00248
   stearate [extracellular] -> stearate [cytosol]
   Genes: SLC27A6 or FABP3 or SLC27A1 or CD36 or SLC27A3 or FABP2 or FABP1 or FABP7 or FABP5 or SLC27A4 or FABP6 or FABP4 or FABP12 or FABP9
   Evidence: PMID 12883891, 12856180, 11023036, 1554704, 18021224, 4553030, 793184, 8725559, 8781017, 12739169
   MetaNetX MNXR104604 Closed in the default model.

2345. MAR08941, EC 6.2.1.-
   Na+ [extracellular] + stearate [extracellular] -> Na+ [cytosol] + stearate [cytosol]
   Genes: SLC27A6 or SLC27A1 or SLC27A3 or SLC27A4
   MetaNetX MNXR99454 Closed in the default model.

2346. Uptake of Octadecanoate (N-C18:0)
   ATP [cytosol] + CoA [cytosol] + stearate [extracellular] -> AMP [cytosol] + PPi [cytosol] + stearoyl-CoA [cytosol]
   Evidence: PMID 10518211, 20086080, 12856180, 26635907
   MetaNetX MNXR102141 Closed in the default model.

2347. Fatty Acid Intracellular Transport, EC 2.4.99.7
   stearoyl-CoA [cytosol] <-> stearoyl-CoA [peroxisome]
   MetaNetX MNXR104598

2348. Transport of Stearoyl Coenzyme A from Cytosol to Peroxisomes
   ATP [cytosol] + H2O [cytosol] + stearoyl-CoA [cytosol] -> ADP [cytosol] + H+ [cytosol] + Pi [cytosol] + stearoyl-CoA [peroxisome]
   Genes: ABCD1
   MetaNetX MNXR104597

2349. MAR09793
   stearidonic acid [lysosome] -> stearidonic acid [cytosol]
   Genes: SLC27A5

2350. MAR00355
   ATP [cytosol] + H2O [cytosol] + stearidonic acid [cytosol] -> ADP [cytosol] + H+ [cytosol] + Pi [cytosol] + stearidonic acid [extracellular]
   Genes: ABCA1

2351. MAR00352
   stearidonic acid [extracellular] -> stearidonic acid [cytosol]
   Genes: SLC27A6 or FABP3 or SLC27A1 or CD36 or SLC27A3 or FABP2 or FABP1 or FABP7 or FABP5 or SLC27A4 or FABP6 or FABP4 or FABP12 or FABP9

2352. MAR09794
   tricosanoic acid [lysosome] -> tricosanoic acid [cytosol]

2353. MAR00329
   ATP [cytosol] + H2O [cytosol] + tricosanoic acid [cytosol] -> ADP [cytosol] + H+ [cytosol] + Pi [cytosol] + tricosanoic acid [extracellular]
   Genes: ABCA1

2354. MAR00326
   tricosanoic acid [extracellular] -> tricosanoic acid [cytosol]
   Genes: SLC27A6 or FABP3 or SLC27A1 or CD36 or SLC27A3 or FABP2 or FABP1 or FABP7 or FABP5 or SLC27A4 or FABP6 or FABP4 or FABP12 or FABP9

2355. MAR09795
   tridecylic acid [lysosome] -> tridecylic acid [cytosol]

2356. MAR00194
   ATP [cytosol] + H2O [cytosol] + tridecylic acid [cytosol] -> ADP [cytosol] + H+ [cytosol] + Pi [cytosol] + tridecylic acid [extracellular]
   Genes: ABCA1

2357. MAR00191
   tridecylic acid [extracellular] -> tridecylic acid [cytosol]
   Genes: SLC27A6 or FABP3 or SLC27A1 or CD36 or SLC27A3 or FABP2 or FABP1 or FABP7 or FABP5 or SLC27A4 or FABP6 or FABP4 or FABP12 or FABP9

2358. MAR09796
   ximenic acid [lysosome] -> ximenic acid [cytosol]

2359. MAR00347
   ATP [cytosol] + H2O [cytosol] + ximenic acid [cytosol] -> ADP [cytosol] + H+ [cytosol] + Pi [cytosol] + ximenic acid [extracellular]
   Genes: ABCA1

2360. MAR00344
   ximenic acid [extracellular] -> ximenic acid [cytosol]
   Genes: SLC27A6 or FABP3 or SLC27A1 or CD36 or SLC27A3 or FABP2 or FABP1 or FABP7 or FABP5 or SLC27A4 or FABP6 or FABP4 or FABP12 or FABP9

2361. MAR00731
   ceramide pool [cytosol] -> ceramide pool [Golgi apparatus]
   Genes: CERT1

2362. MAR00732
   CoA [cytosol] <-> CoA [Golgi apparatus]
   MetaNetX MNXR96815

2363. MAR00918
   UDP-galactose [cytosol] + UMP [Golgi apparatus] <-> UDP-galactose [Golgi apparatus] + UMP [cytosol]
   Genes: SLC35A3 or SLC35D2 or SLC35B4 or SLC35D2-HSD17B3
   MetaNetX MNXR105067

2364. MAR07715
   UMP [cytosol] -> UMP [lysosome]
   Rhea 27929, 27926 Closed in the default model.

2365. MAR07204
   UDP-glucuronate [cytosol] + UMP [Golgi apparatus] <-> UDP-glucuronate [Golgi apparatus] + UMP [cytosol]
   MetaNetX MNXR105065

2366. MAR07433
   UDP-N-acetyl-D-galactosamine [cytosol] + UMP [Golgi apparatus] <-> UDP-N-acetyl-D-galactosamine [Golgi apparatus] + UMP [cytosol]
   Genes: SLC35A2
   MetaNetX MNXR105081

2367. MAR07434
   UDP-N-acetylglucosamine [cytosol] + UMP [Golgi apparatus] <-> UDP-N-acetylglucosamine [Golgi apparatus] + UMP [cytosol]
   Genes: SLC35D2 or SLC35D2-HSD17B3
   MetaNetX MNXR105086

2368. MAR04879
   UDP-glucose [cytosol] + UMP [endoplasmic reticulum] <-> UDP-glucose [endoplasmic reticulum] + UMP [cytosol]
   Evidence: PMID 9759482
   MetaNetX MNXR105067

2369. MAR04880
   UDP-glucuronate [cytosol] + UMP [endoplasmic reticulum] <-> UDP-glucuronate [endoplasmic reticulum] + UMP [cytosol]
   Genes: SLC35D1
   Evidence: PMID 9759482
   MetaNetX MNXR105065

2370. MAR08859
   UMP [cytosol] -> UMP [endoplasmic reticulum]
   Rhea 27929, 27926; MetaNetX MNXR105127 Closed in the default model.

2371. MAR04881
   UDP-N-acetylglucosamine [cytosol] + UMP [endoplasmic reticulum] -> UDP-N-acetylglucosamine [endoplasmic reticulum] + UMP [cytosol]
   Genes: SLC35D2 or SLC35D2-HSD17B3
   Evidence: PMID 12759756, 17466261, 9759482
   MetaNetX MNXR105086

2372. MAR06385
   UDP-galactose [cytosol] + UMP [endoplasmic reticulum] -> UDP-galactose [endoplasmic reticulum] + UMP [cytosol]
   Genes: SLC35A2
   Evidence: PMID 12759756
   MetaNetX MNXR105062

2373. MAR04892
   H2O [cytosol] <-> H2O [Golgi apparatus]
   Rhea 29670, 29667; MetaNetX MNXR98641

2374. MAR04955
   disialyl-T antigen [Golgi apparatus] -> disialyl-T antigen [cytosol] Closed in the default model.

2375. MAR07173
   disialyl-T antigen [cytosol] -> disialyl-T antigen [extracellular] Closed in the default model.

2376. MAR07201
   Xyl-L-Ser-[protein] [endoplasmic reticulum] -> Xyl-L-Ser-[protein] [Golgi apparatus]
   MetaNetX MNXR105244

2377. MAR07431
   [protein]-L-serine [cytosol] -> [protein]-L-serine [Golgi apparatus] Closed in the default model.

2378. MAR07437
   sialyl-Tn antigen [Golgi apparatus] -> sialyl-Tn antigen [cytosol] Closed in the default model.

2379. MAR07184
   sialyl-Tn antigen [cytosol] -> sialyl-Tn antigen [extracellular] Closed in the default model.

2380. MAR07693
   CMP [Golgi apparatus] + CMP-N-acetylneuraminate [cytosol] <-> CMP [cytosol] + CMP-N-acetylneuraminate [Golgi apparatus]
   Genes: SLC35A1
   MetaNetX MNXR96801

2381. MAR07740
   PAPS [cytosol] <-> PAPS [Golgi apparatus]
   Genes: SLC35B2
   MetaNetX MNXR102380

2382. MAR07743
   GDP [cytosol] + H+ [cytosol] <-> GDP [Golgi apparatus] + H+ [Golgi apparatus]
   Genes: KPNA6 or XPO7 or XPO6

2383. MAR07793
   H+ [cytosol] -> H+ [Golgi apparatus]
   Rhea 34982, 34979; MetaNetX MNXR100765 Closed in the default model.

2384. MAR08084
   cGMP [cytosol] -> cGMP [Golgi apparatus] Closed in the default model.

2385. MAR08086
   cAMP [cytosol] -> cAMP [Golgi apparatus] Closed in the default model.

2386. MAR08153
   gal-glcnac-gal-globoside [cytosol] <-> gal-glcnac-gal-globoside [Golgi apparatus]
   MetaNetX MNXR99935

2387. MAR08157
   sialyl(1,3)-sialyl(2,6)-galactosylgloboside [cytosol] <-> sialyl(1,3)-sialyl(2,6)-galactosylgloboside [Golgi apparatus]
   MetaNetX MNXR95280

2388. MAR08160
   sialyl(2,3)-sialyl(2,6)-galactosylgloboside [cytosol] <-> sialyl(2,3)-sialyl(2,6)-galactosylgloboside [Golgi apparatus]
   MetaNetX MNXR95282

2389. MAR08163
   disialylgalactosylgloboside [cytosol] <-> disialylgalactosylgloboside [Golgi apparatus]
   MetaNetX MNXR95286

2390. MAR08195
   beta-GalNAc-globoside [cytosol] <-> beta-GalNAc-globoside [Golgi apparatus]
   MetaNetX MNXR95254

2391. MAR08199
   alpha-GalNAc-globoside [cytosol] <-> alpha-GalNAc-globoside [Golgi apparatus]
   MetaNetX MNXR95231

2392. MAR08205
   D-galactosyl-N-acylsphingosine [cytosol] <-> D-galactosyl-N-acylsphingosine [Golgi apparatus]
   MetaNetX MNXR100014

2393. MAR08207
   sulfatide galactocerebroside [cytosol] <-> sulfatide galactocerebroside [Golgi apparatus]
   MetaNetX MNXR104359

2394. MAR08213
   digalactosylceramidesulfate [cytosol] -> digalactosylceramidesulfate [Golgi apparatus]
   MetaNetX MNXR97466 Closed in the default model.

2395. MAR08215
   digalactosylceramide [cytosol] -> digalactosylceramide [Golgi apparatus]
   MetaNetX MNXR97482 Closed in the default model.

2396. MAR08222
   fucosyl-galactosylgloboside [cytosol] -> fucosyl-galactosylgloboside [Golgi apparatus]
   MetaNetX MNXR99705 Closed in the default model.

2397. MAR08230
   9-O-acetylated-GD3 [cytosol] <-> 9-O-acetylated-GD3 [Golgi apparatus]
   MetaNetX MNXR102104

2398. MAR08232
   9-O-acetylated-GT3 [cytosol] <-> 9-O-acetylated-GT3 [Golgi apparatus]
   MetaNetX MNXR102106

2399. MAR08241
   SM pool [cytosol] <-> SM pool [Golgi apparatus]
   MetaNetX MNXR104488

2400. Vesicle Transport of Sphingomyelin from Golgi to Extracellular
   SM pool [Golgi apparatus] -> SM pool [extracellular] Closed in the default model.

2401. Endocytosis of Sphingomyelin
   ATP [lysosome] + H2O [lysosome] + SM pool [extracellular] -> ADP [lysosome] + H+ [lysosome] + Pi [lysosome] + SM pool [lysosome] Closed in the default model.

2402. MAR08252
   galgalgalthcrm heparan sulfate [cytosol] <-> galgalgalthcrm heparan sulfate [Golgi apparatus]
   MetaNetX MNXR99974

2403. MAR08265
   fucacgalfucgalacglcgalgluside heparan sulfate [cytosol] -> fucacgalfucgalacglcgalgluside heparan sulfate [Golgi apparatus]
   MetaNetX MNXR99685 Closed in the default model.

2404. MAR08269
   fucgalfucgalacglcgalgluside heparan sulfate [cytosol] -> fucgalfucgalacglcgalgluside heparan sulfate [Golgi apparatus]
   MetaNetX MNXR99700 Closed in the default model.

2405. MAR08272
   glycolipid [cytosol] -> glycolipid [Golgi apparatus]
   MetaNetX MNXR99680 Closed in the default model.

2406. MAR08282
   galfuc12gal14acglcgalgluside heparan sulfate [cytosol] -> galfuc12gal14acglcgalgluside heparan sulfate [Golgi apparatus]
   MetaNetX MNXR99968 Closed in the default model.

2407. MAR08289
   type III A glycolipid [cytosol] <-> type III A glycolipid [Golgi apparatus]
   MetaNetX MNXR95237

2408. MAR08296
   type IIIAb [cytosol] <-> type IIIAb [Golgi apparatus]
   MetaNetX MNXR95239

Subsystem: Transport reactions